1749074.0 (lanl/friendlyNets): Exchange and demand reactions
Organism: Mycoplasma sp. (ex Biomphalaria glabrata)
75 reactions.

Boundary reactions, extracellular space, both ways: Pb; Salicin; Cd2+; GLUM; D-Fructose; Cu2+; D-Mannitol; Maltose; Phosphate; Sucrose; Dulcose; Spermidine; N-Acetyl-D-glucosamine; Ursin; Putrescine; Sorbitol; D-Mannose; H+; Fe2+; Hg2+; D-Glucose; TRHL; K+; H2O; Mg; fe3; CO2.
Boundary reactions, cytosol, leaves the system: Biomass; glycogen(n-1); S-Adenosyl-4-methylthio-2-oxobutanoate.
Boundary reactions, extracellular space, enters the system: L-Lysine; gly-asp-L; NADP; Thiamin; Mn2+; Ciliatine; Deoxyadenosine; gly-pro-L; gly-glu-L; Folate; Myristic acid; L-Histidine; Riboflavin; Nicotinamide ribonucleotide; Chorismate; L-Tryptophan; Gly-Met; Adenosine; GSH; Thymidine; meso-2,6-Diaminopimelate; Zn2+; Co2+; HYXN; Ca2+; CoA; Ala-Leu; Ala-His; BET; 8-Amino-7-oxononanoate; Heme; L-Tyrosine; Glycogen; ddca; Cl-; L-Isoleucine; L-Valine; L-Arginine; gly-asn-L; S-Adenosyl-L-methionine; L-Phenylalanine; 4-Hydroxybenzoate; 1,2-Diacyl-sn-glycerol dioctadecanoyl; Ala-Ala.
Boundary reactions, extracellular space, leaves the system: 7-8-Diaminononanoate.